Pathway: Microbial metabolism in diverse environments - Anaplasma platys
KEGG pathway aplt01120
Organism: Anaplasma platys (Prokaryotes > Bacteria > Alphaproteobacteria > Anaplasma)
The steps and any description are KEGG's general ones. This genome's genes are matched to them by orthology.
Class: Pathway map

Pentose phosphate pathway, non-oxidative phase, fructose-6P => ribose-5P (module M00007, complete in this genome)
1. D-Fructose 6-phosphate + D-Glyceraldehyde 3-phosphate <=> D-Erythrose 4-phosphate + D-Xylulose 5-phosphate (R01067, EC 2.2.1.1). Catalysed by transketolase: tktA (ANPL_01445).
2. D-Erythrose 4-phosphate + D-Fructose 6-phosphate <=> Sedoheptulose 7-phosphate + D-Glyceraldehyde 3-phosphate. Sedoheptulose 7-phosphate + D-Glyceraldehyde 3-phosphate <=> D-Erythrose 4-phosphate + D-Fructose 6-phosphate (R08575, EC 2.2.1.2). Catalysed by transaldolase: tal (ANPL_01890).
3. Sedoheptulose 7-phosphate + D-Glyceraldehyde 3-phosphate <=> D-Ribose 5-phosphate + D-Xylulose 5-phosphate (R01641, EC 2.2.1.1). Catalysed by transketolase: tktA.
4. D-Xylulose 5-phosphate <=> D-Ribulose 5-phosphate. D-Ribulose 5-phosphate <=> D-Xylulose 5-phosphate (R01529, EC 5.1.3.1). Catalysed by ribulose-phosphate 3-epimerase: rpe (ANPL_04390).
5. D-Ribulose 5-phosphate <=> D-Ribose 5-phosphate. D-Ribose 5-phosphate <=> D-Ribulose 5-phosphate (R01056, EC 5.3.1.6). Catalysed by ribose 5-phosphate isomerase B: ywlF (ANPL_02295).

CAM (Crassulacean acid metabolism), light (module M00169, complete in this genome)
1. (S)-Malate <=> Pyruvate + CO2. (S)-Malate + NADP+ <=> Pyruvate + CO2 + NADPH + H+ (R00216, EC 1.1.1.40). Catalysed by malate dehydrogenase (oxaloacetate-decarboxylating)(NADP+): tme (ANPL_00370).
2. Pyruvate <=> Phosphoenolpyruvate. ATP + Pyruvate + Orthophosphate <=> AMP + Phosphoenolpyruvate + Diphosphate (R00206, EC 2.7.9.1). Catalysed by pyruvate, orthophosphate dikinase: ANPL_00880.

Reductive pentose phosphate cycle (Calvin cycle) (module M00165, partly present)
1. CO2 + D-Ribulose 1,5-bisphosphate <=> 3-Phospho-D-glycerate. Reaction R00024. No gene is listed for this step.
2. 3-Phospho-D-glycerate <=> 3-Phospho-D-glyceroyl phosphate. ATP + 3-Phospho-D-glycerate <=> ADP + 3-Phospho-D-glyceroyl phosphate (R01512, EC 2.7.2.3). Catalysed by phosphoglycerate kinase: pgk_tpi (ANPL_00240).
3. 3-Phospho-D-glyceroyl phosphate <=> D-Glyceraldehyde 3-phosphate. D-Glyceraldehyde 3-phosphate + Orthophosphate + NAD+ <=> 3-Phospho-D-glyceroyl phosphate + NADH + H+ (R01061, EC 1.2.1.12). Catalysed by glyceraldehyde 3-phosphate dehydrogenase (phosphorylating): gapB (ANPL_00080).
4. D-Glyceraldehyde 3-phosphate <=> Glycerone phosphate (R01015, EC 5.3.1.1). Catalysed by triosephosphate isomerase (TIM): tpiA (ANPL_02265).
5. D-Glyceraldehyde 3-phosphate + Glycerone phosphate <=> D-Fructose 1,6-bisphosphate. D-Fructose 1,6-bisphosphate <=> Glycerone phosphate + D-Glyceraldehyde 3-phosphate (R01068, EC 4.1.2.13). Catalysed by fructose-bisphosphate aldolase, class I: ANPL_04325.
6. D-Fructose 1,6-bisphosphate <=> D-Fructose 6-phosphate. D-Fructose 1,6-bisphosphate + H2O <=> D-Fructose 6-phosphate + Orthophosphate (R00762, EC 3.1.3.11). Catalysed by fructose-1,6-bisphosphatase II: glpX (ANPL_00995).
7. D-Fructose 6-phosphate + D-Glyceraldehyde 3-phosphate <=> D-Erythrose 4-phosphate + D-Xylulose 5-phosphate. Reaction R01067 (tktA), as in step 1 of module M00007.
8. D-Erythrose 4-phosphate + Glycerone phosphate <=> Sedoheptulose 1,7-bisphosphate. Sedoheptulose 1,7-bisphosphate <=> Glycerone phosphate + D-Erythrose 4-phosphate (R01829, EC 4.1.2.13). Catalysed by fructose-bisphosphate aldolase, class I: ANPL_04325.
9. From the product of step 7: D-Erythrose 4-phosphate + D-Fructose 6-phosphate <=> Sedoheptulose 7-phosphate + D-Glyceraldehyde 3-phosphate. Reaction R08575 (tal), as in step 2 of module M00007.
10. From the product of step 8: Sedoheptulose 1,7-bisphosphate <=> Sedoheptulose 7-phosphate. Reaction R01845. No gene is listed for this step.
11. Sedoheptulose 7-phosphate + D-Glyceraldehyde 3-phosphate <=> D-Ribose 5-phosphate + D-Xylulose 5-phosphate. Reaction R01641 (tktA), as in step 3 of module M00007.
12. D-Ribose 5-phosphate <=> D-Ribulose 5-phosphate. Reaction R01056 (ywlF), as in step 5 of module M00007.
13. From the product of step 11: D-Xylulose 5-phosphate <=> D-Ribulose 5-phosphate. Reaction R01529 (rpe), as in step 4 of module M00007.
14. D-Ribulose 5-phosphate <=> D-Ribulose 1,5-bisphosphate. Reaction R01523. No gene is listed for this step.

Reductive citrate cycle (Arnon-Buchanan cycle) (module M00173, partly present)
1. Acetyl-CoA <=> Pyruvate. Reaction R01196 or R10866. No gene is listed for this step.
2. Pyruvate <=> Phosphoenolpyruvate. Reaction R00206 (ANPL_00880), as in step 2 of module M00169.
3. Phosphoenolpyruvate <=> Oxaloacetate. Reaction R00345. No gene is listed for this step.
4. Oxaloacetate <=> (S)-Malate. (S)-Malate + NAD+ <=> Oxaloacetate + NADH + H+ (R00342, EC 1.1.1.37). Catalysed by malate dehydrogenase: mdh (ANPL_02290).
5. (S)-Malate <=> Fumarate. (S)-Malate <=> Fumarate + H2O (R01082, EC 4.2.1.2). Catalysed by fumarate hydratase, class II: fumC (ANPL_01080).
6. Fumarate <=> Succinate. Quinone + Succinate <=> Hydroquinone + Fumarate (R02164, EC 1.3.5.1). Catalysed by succinate dehydrogenase flavoprotein subunit: sdhA (ANPL_00785); succinate dehydrogenase iron-sulfur subunit: sdhB (ANPL_00790); succinate dehydrogenase cytochrome b subunit: ANPL_03585; succinate dehydrogenase membrane anchor subunit: ANPL_03580.
7. Succinate <=> Succinyl-CoA. ATP + Succinate + CoA <=> ADP + Orthophosphate + Succinyl-CoA (R00405, EC 6.2.1.5). Catalysed by succinyl-CoA synthetase alpha subunit: sucD (ANPL_03810); succinyl-CoA synthetase beta subunit: sucC (ANPL_03805).
8. Succinyl-CoA <=> 2-Oxoglutarate. Reaction R01197. No gene is listed for this step.
9. 2-Oxoglutarate <=> Isocitrate. Isocitrate + NADP+ <=> 2-Oxoglutarate + CO2 + NADPH + H+ (R00267, EC 1.1.1.42). Catalysed by isocitrate dehydrogenase: icd (ANPL_04275).
10. Isocitrate <=> cis-Aconitate. Isocitrate <=> cis-Aconitate + H2O (R01900, EC 4.2.1.3). Catalysed by aconitate hydratase A / 2-methylisocitrate dehydratase: acnA (ANPL_03980).
11. cis-Aconitate <=> Citrate. Citrate <=> cis-Aconitate + H2O (R01325, EC 4.2.1.3). Catalysed by aconitate hydratase A / 2-methylisocitrate dehydratase: acnA.
12. Citrate <=> (3S)-Citryl-CoA. Reaction R01322. No gene is listed for this step.
13. (3S)-Citryl-CoA <=> Oxaloacetate + Acetyl-CoA. Reaction R00354. No gene is listed for this step.

Further reactions
* Propanoyl-CoA <=> (S)-Methylmalonyl-CoA. ATP + Propanoyl-CoA + HCO3- <=> ADP + Orthophosphate + (S)-Methylmalonyl-CoA (R01859, EC 6.4.1.3). Catalysed by propionyl-CoA carboxylase alpha subunit: accA (ANPL_01555); propionyl-CoA carboxylase beta subunit: pccB (ANPL_01745).
* Oxaloacetate + Acetyl-CoA <=> Citrate. Citrate + CoA <=> Acetyl-CoA + H2O + Oxaloacetate (R00351, EC 2.3.3.1). Catalysed by citrate synthase: gltA (ANPL_04000).
* Isocitrate <=> Oxalosuccinate. Isocitrate + NADP+ <=> Oxalosuccinate + NADPH + H+ (R01899, EC 1.1.1.42). Catalysed by isocitrate dehydrogenase: icd.
* Oxalosuccinate <=> 2-Oxoglutarate. Oxalosuccinate <=> 2-Oxoglutarate + CO2 (R00268, EC 1.1.1.42). Catalysed by isocitrate dehydrogenase: icd.
* Glycine <=> L-Serine. 5,10-Methylenetetrahydrofolate + Glycine + H2O <=> Tetrahydrofolate + L-Serine (R00945, EC 2.1.2.1). Catalysed by glycine hydroxymethyltransferase: glyA (ANPL_00760).
* 2-Phospho-D-glycerate <=> Phosphoenolpyruvate. 2-Phospho-D-glycerate <=> Phosphoenolpyruvate + H2O (R00658, EC 4.2.1.11). Catalysed by enolase 1/2/3: eno (ANPL_02645).
* 10-Formyltetrahydrofolate <=> 5,10-Methenyltetrahydrofolate. 5,10-Methenyltetrahydrofolate + H2O <=> 10-Formyltetrahydrofolate + H+ (R01655, EC 3.5.4.9). Catalysed by methylenetetrahydrofolate dehydrogenase (NADP+) / methenyltetrahydrofolate cyclohydrolase: folD (ANPL_00840).
* 5,10-Methenyltetrahydrofolate <=> 5,10-Methylenetetrahydrofolate. 5,10-Methylenetetrahydrofolate + NADP+ <=> 5,10-Methenyltetrahydrofolate + NADPH (R01220, EC 1.5.1.5). Catalysed by methylenetetrahydrofolate dehydrogenase (NADP+) / methenyltetrahydrofolate cyclohydrolase: folD.
* (2R)-3-Sulfolactate <=> 3-Sulfopyruvate. (2R)-3-Sulfolactate + NAD+ <=> 3-Sulfopyruvate + NADH + H+ (R07136, EC 1.1.1.37). Catalysed by malate dehydrogenase: mdh.
* 4-Phospho-L-aspartate <=> L-Aspartate 4-semialdehyde. L-Aspartate 4-semialdehyde + Orthophosphate + NADP+ <=> 4-Phospho-L-aspartate + NADPH + H+ (R02291, EC 1.2.1.11). Catalysed by aspartate-semialdehyde dehydrogenase: asd2 (ANPL_00065).
* (Z)-But-2-ene-1,2,3-tricarboxylate <=> (2S,3R)-3-Hydroxybutane-1,2,3-tricarboxylate. (2S,3R)-3-Hydroxybutane-1,2,3-tricarboxylate <=> (Z)-But-2-ene-1,2,3-tricarboxylate + H2O (R04425, EC 4.2.1.99). Catalysed by aconitate hydratase A / 2-methylisocitrate dehydratase: acnA.
* Pyruvate <=> Acetyl-CoA. Pyruvate + CoA + NAD+ <=> Acetyl-CoA + CO2 + NADH + H+ (R00209, EC 1.2.1.104). Catalysed by pyruvate dehydrogenase E1 component subunit alpha: acoA (ANPL_00545); pyruvate dehydrogenase E1 component subunit beta: bfmBAB (ANPL_04475); dihydrolipoyl dehydrogenase: lpd3 (ANPL_01655), lpdG (ANPL_03855); pyruvate dehydrogenase E2 component (dihydrolipoyllysine-residue acetyltransferase): pdhC (ANPL_04320).
* L-Glutamate <=> 2-Oxoglutarate. L-Glutamate + NAD+ + H2O <=> 2-Oxoglutarate + Ammonia + NADH + H+ (R00243, EC 1.4.1.2). Catalysed by glutamate dehydrogenase: gdh (ANPL_01990).
* 2-Oxoglutarate <=> Succinyl-CoA. 2-Oxoglutarate + CoA + NAD+ <=> Succinyl-CoA + CO2 + NADH + H+ (R08549, EC 1.2.1.105). Catalysed by 2-oxoglutarate dehydrogenase E1 component: sucA (ANPL_03095); dihydrolipoyl dehydrogenase: lpd3, lpdG; 2-oxoglutarate dehydrogenase E2 component (dihydrolipoamide succinyltransferase): sucB (ANPL_04145).
* L-Glutamate <=> L-Glutamyl-tRNA(Glu). tRNA(Glu) + L-Glutamate + ATP <=> L-Glutamyl-tRNA(Glu) + Diphosphate + AMP (R05578, EC 6.1.1.17). Catalysed by glutamyl-tRNA synthetase: gltX (ANPL_00500), gluQ (ANPL_01730).
* 5-Aminolevulinate <=> Porphobilinogen. 2 5-Aminolevulinate <=> Porphobilinogen + 2 H2O (R00036, EC 4.2.1.24). Catalysed by porphobilinogen synthase: hemB (ANPL_03060).
* Porphobilinogen <=> Hydroxymethylbilane. 4 Porphobilinogen + H2O <=> Hydroxymethylbilane + 4 Ammonia (R00084, EC 2.5.1.61). Catalysed by hydroxymethylbilane synthase: hemC (ANPL_02915).
* Hydroxymethylbilane <=> Uroporphyrinogen III. Hydroxymethylbilane <=> Uroporphyrinogen III + H2O (R03165, EC 4.2.1.75). Catalysed by uroporphyrinogen-III synthase: ANPL_01530.
* D-Ribose 5-phosphate <=> 5-Phospho-alpha-D-ribose 1-diphosphate. ATP + D-Ribose 5-phosphate <=> AMP + 5-Phospho-alpha-D-ribose 1-diphosphate (R01049, EC 2.7.6.1). Catalysed by ribose-phosphate pyrophosphokinase: prs (ANPL_03970).
* L-Serine <=> 5,10-Methylenetetrahydromethanopterin. L-Serine + 5,6,7,8-Tetrahydromethanopterin <=> 5,10-Methylenetetrahydromethanopterin + Glycine + H2O (R09099, EC 2.1.2.1). Catalysed by glycine hydroxymethyltransferase: glyA.
* 2-Phospho-D-glycerate <=> 3-Phospho-D-glycerate (R01518, EC 5.4.2.12). Catalysed by 2,3-bisphosphoglycerate-independent phosphoglycerate mutase: gpmI (ANPL_01640).
* 4-Hydroxybenzoate <=> Phenol. 4-Hydroxybenzoate <=> Phenol + CO2 (R01238, EC 4.1.1.61). Catalysed by flavin prenyltransferase: bsdB (ANPL_02920).
* Ammonia <=> L-Glutamine. ATP + L-Glutamate + Ammonia <=> ADP + Orthophosphate + L-Glutamine (R00253, EC 6.3.1.2). Catalysed by glutamine synthetase: puuA (ANPL_03825), ANPL_04360.
* D-Fructose 1-phosphate <=> Glycerone phosphate. D-Fructose 1-phosphate <=> Glycerone phosphate + D-Glyceraldehyde (R02568, EC 4.1.2.13). Catalysed by fructose-bisphosphate aldolase, class I: ANPL_04325.
* Pyridoxamine <=> Pyridoxal. Pyridoxamine + H2O + Oxygen <=> Pyridoxal + Ammonia + Hydrogen peroxide (R01710, EC 1.4.3.5). Catalysed by pyridoxamine 5'-phosphate oxidase: pdxH (ANPL_03620).
* Pyridoxine <=> Pyridoxal. Pyridoxine + Oxygen <=> Pyridoxal + Hydrogen peroxide (R01711, EC 1.4.3.5). Catalysed by pyridoxamine 5'-phosphate oxidase: pdxH.
* D-Allose 6-phosphate <=> D-Allulose 6-phosphate (R09030, EC 5.3.1.6). Catalysed by ribose 5-phosphate isomerase B: ywlF.
* N-Succinyl-LL-2,6-diaminoheptanedioate <=> N-Succinyl-2-L-amino-6-oxoheptanedioate. N-Succinyl-LL-2,6-diaminoheptanedioate + 2-Oxoglutarate <=> N-Succinyl-2-L-amino-6-oxoheptanedioate + L-Glutamate (R04475, EC 2.6.1.17). Catalysed by acetylornithine/N-succinyldiaminopimelate aminotransferase: argD (ANPL_03445).

Modules complete in this genome
* Pentose phosphate pathway, non-oxidative phase, fructose-6P => ribose-5P (M00007)
* CAM (Crassulacean acid metabolism), light (M00169)
